Exchange and demand reactions in Morganella morganii subsp morganii KT
Subsystem of EMBL GEMs Morganella morganii subsp morganii KT, a genome-scale metabolic model of Morganella morganii subsp morganii KT. It holds 287 reactions.

Boundary reactions, extracellular space, both ways: (R)-Propane-1,2-diol; (S)-Propane-1,2-diol; D-Glucose; H2O; 2',3'-Cyclic AMP; 2',3'-Cyclic CMP; 2',3'-Cyclic GMP; 2',3'-Cyclic UMP; 2,3-diaminopropionate; Meso-2,6-Diaminoheptanedioate; H+; 2-Phosphoglycolate; D-Glycerate 2-phosphate; 3,4-Dihydroxyphenylacetaldehyde; L-Leucine; 3'-AMP; 3'-cmp; 3'-GMP; 3 Hydroxyphenylacetic acid; 3-Hydroxypropanoate; L-alanine-D-glutamate-meso-2,6-diaminoheptanedioate; 3-Phospho-D-glycerate; 3'-UMP; 4-Hydroxyphenylacetaldehyde; L-Alanine; 4-Hydroxy-L-threonine; Chloride; L-alanine-D-glutamate-meso-2,6-diaminoheptanedioate-D-alanine; 5-Dehydro-D-gluconate; 5-Methylthio-D-ribose; L-Arabinose; 4-Aminobutanoate; Acetoacetate; Acetaldehyde; N-Acetyl-D-galactosamine 1-phosphate; N-Acetyl-D-glucosamine 1-phosphate; N-Acetyl-D-glucosamine; Acetate; Choline; N-Acetyl-D-mannosamine; N-Acetylmuramate; N-Acetylneuraminate; 4-Amino-4-deoxy-L-arabinose modified core oligosaccharide lipid A; Cis-Aconitate; Phosphate; O-Acetyl-L-serine; R Acetoin; Adenosine; Inosine; Ammonium; Adenine; Agmatine; 2-Oxoglutarate; L-Malate; D-Alanyl-D-alanine; L-Asparagine; L-Cysteine; D-Alanine; L-Glutamine; Glycine; L-Serine; L-Threonine; L-Arginine; Allantoin; AMP; Cys-Gly; N-Acetyl-D-glucosamine(anhydrous)N-Acetylmuramic acid; D Arabinose; Fe3+; L-Lysine; Ornithine; L-Aspartate; L-Phenylalanine; Arsenite; Arsenate; Potassium; L-Proline; Beta-Alanine; Cellobiose; Methanol; Butanesulfonate; Butyrate (n-C4:0); Calcium; N,N'-diacetylchitobiose; Citrate; Magnesium; Mn2+; Co2+; Zinc; Succinate; Formate; Cold adapted KDO(2)-lipid (A); CMP; CO2; Core oligosaccharide lipid A; Core oligosaccharide lipid A diphosphate; L-Carnitine; Cytosine; Cu2+; Cu+; Hydrogen cyanide; O2; D-Cysteine; L-Glutamate; Cytidine; Diacetyl; Deoxyadenosine; Deoxyinosine; DAMP; Decanoate (n-C10:0); DCMP; Deoxycytidine; Dodecanoate (n-C12:0); 2-Dehydro-3-deoxy-D-gluconate; DGMP; Deoxyguanosine; Dihydroxyacetone; DIMP; D-Lactate; Dimethyl sulfide; Dimethyl sulfoxide; Dopamine; Deoxyribose; D-Serine; DTMP; DUMP; Deoxyuridine; (enterobacterial common antigen)x4 core oligosaccharide lipid A; Phosphoethanolamine KDO(2)-lipid (A); D-Galacturonate; Hexadecanoate (n-C16:0); Hexadecenoate (n-C16:1); Octadecanoate (n-C18:0); Octadecenoate (n-C18:1); Tetradecanoate (n-C14:0); Ethanolamine; Ethanesulfonate; Ethanol; H2; D-Fructose 6-phosphate; Formaldehyde; Fe2+; Enterochelin; Fe-enterobactin; Formamide; D-Fructose; D-Fructuronate; L-Fucose; Fumarate; D-Glucose 1-phosphate.
Boundary reactions, extracellular space, both ways: Sn-Glycero-3-phosphocholine; Sn-Glycero-3-phosphoethanolamine; Glycerophosphoglycerol; Sn-Glycero-3-phospho-1-inositol; Glycerophosphoserine; D-Glucose 6-phosphate; Alpha-D-Galactose 1-phosphate; D-Galactose; Beta D-Galactose; Galactitol; D-Glucosamine 6-phosphate; D-Glucosamine; GDP; Reduced glutathione; D-Gluconate; D-Glucuronate 1-phosphate; D-Glucuronate; Glycerol 3-phosphate; D-Glyceraldehyde; Glycine betaine; Glycerol 2-phosphate; (R)-Glycerate; Glycolate; Glycerol; GMP; Guanosine; Hydrogen peroxide; GTP; Guanine; Hydrogen sulfide; L-Histidine; L-Homoserine; 4-Hydroxyphenylacetate; 3-(3-hydroxy-phenyl)propionate; Hypoxanthine; Hexanoate (n-C6:0); Taurine; Isocitrate; L-Idonate; L-Isoleucine; IMP; Indole; Myo-Inositol; Isethionic acid; KDO(2)-lipid IV(A); Lactose; L-alanine-D-glutamate; L-alanine-L-glutamate; KDO(2)-lipid (A); Hepta-acylated core oligosaccharide lipid A (E. coli); Hepta-acylated KDO(2)-lipid (A); Lipoate; L-Lactate; D-Mannose 6-phosphate; D-Mannose; 2(alpha-D-Mannosyl)-D-glycerate; Melibiose; L-Methionine; L-Methionine Sulfoxide; L-methionine-R-sulfoxide; Molybdate; Methanesulfonate; Nitrous oxide; Nicotinate; NMN; Nitrite; UMP; N Ribosylnicotinamide C11H15N2O5; Nitrate; Nitric oxide; Uridine; Oxaloacetate; Octanoate (n-C8:0); Phenylacetaldehyde; Phenylacetic acid; Phosphoenolpyruvate; (R)-Pantothenate; Propanal; Propionate (n-C3:0); Phenylpropanoate; Phosphonate; L-Prolinylglycine; O-Phospho-L-serine; Putrescine; Pyridoxamine; Pyruvate; Quinate; Sulfate; Urate; L-Tryptophan; L-Tyrosine; L-Valine; Alpha-D-Ribose 5-phosphate; Raffinose; Spermidine; Thiocyanate; UDPgalactose; Urea; D-Ribose; Salmochelin-S4-Fe-III; Salmochelin-S4; D-Sorbitol; Shikimate; Sulfite; Sulfur; Sucrose; D-tartrate; L-tartrate; Tetrathionate; Thiamin; Thymidine; Thymine; L-Threonine O-3-phosphate; Trimethylamine; Trimethylamine N-oxide; Trehalose; Thiosulfate; Tetradecenoate (n-C14:1); Tyramine; Phosphotyrosine; UDP-N-acetyl-D-glucosamine; UDP-N-acetyl-D-galactosamine; UDP-D-glucuronate; Uracil; Xanthine; Xanthosine 5'-phosphate; Xanthosine; D-Xylose.
Boundary reactions, cytosol, leaves the system: 2-Octaprenyl-6-hydroxyphenol; P-Cresol; 4-Hydroxy-benzyl alcohol; 5'-deoxyribose; Heme O; 4-hydroxy-5-methyl-3(2H)-furanone; Lipoate (protein bound); Molybdopterin cytosine dinucleotide; Siroheme.